Transport, extracellular in Streptococcus mutans 4VF1
Subsystem of AGORA2 Streptococcus mutans 4VF1, a genome-scale metabolic model of Streptococcus mutans 4VF1, version 2.01. It holds 149 reactions and 99 genes.

1. 4-aminobenzoic acid transport via proton symport (4ABZt2)
   4-Aminobenzoate [extracellular space] + H+ [extracellular space] -> 4-Aminobenzoate [cytosol] + H+ [cytosol]

2. Acetaldehyde Reversible Transport (ACALDt)
   Acetaldehyde [extracellular space] <-> Acetaldehyde [cytosol]
   MetaNetX MNXR95212

3. N-acetylglucosamine transport via proton symport irreversible (ACGAMt2)
   N-acetyl-D-glucosamine [extracellular space] + H+ [extracellular space] -> N-acetyl-D-glucosamine [cytosol] + H+ [cytosol]

4. N-Acetyl-D-glucosamine transport via PEP:Pyr PTS (ACGApts), EC 2.7.1.69
   N-acetyl-D-glucosamine [extracellular space] + Phosphoenolpyruvate [cytosol] -> N-acetyl-D-glucosamine 6-phosphate(2-) [cytosol] + Pyruvate [cytosol]
   Genes: unknown genes and SMU36_RS00180
   MetaNetX MNXR81468

5. R acetoin diffusion (ACTNdiff)
   (R)-Acetoin [extracellular space] <-> (R)-Acetoin [cytosol]

6. acetate transporter (ACtr)
   Acetate [extracellular space] <-> Acetate [cytosol]

7. adenine transport in via proton symport (ADEt2)
   Adenine [extracellular space] + H+ [extracellular space] -> Adenine [cytosol] + H+ [cytosol]

8. Adenosylcobalamin transport via ABC system (ADOCBLabc)
   Adenosylcobalamin [extracellular space] + ATP [cytosol] + H2O [cytosol] -> Adenosylcobalamin [cytosol] + ADP [cytosol] + H+ [cytosol] + phosphate [cytosol]
   Genes: 857146.3.1596_58.peg
   MetaNetX MNXR79875

9. L-alanyl-L-aspartate transport via ABC system (ALAASPabc)
   L-alanyl-L-aspartate [extracellular space] + ATP [cytosol] + H2O [cytosol] -> ADP [cytosol] + L-alanyl-L-aspartate [cytosol] + H+ [cytosol] + phosphate [cytosol]
   Genes: SMU36_RS02575 or SMU36_RS02585 or SMU36_RS02580 or SMU36_RS02595
   MetaNetX MNXR66728

10. L-alanyl-L-glutamine transport via ABC system (ALAGLNabc)
   L-alanyl-L-glutamine [extracellular space] + ATP [cytosol] + H2O [cytosol] -> ADP [cytosol] + L-alanyl-L-glutamine [cytosol] + H+ [cytosol] + phosphate [cytosol]
   Genes: SMU36_RS02575 or SMU36_RS02585 or SMU36_RS02580 or SMU36_RS02595
   MetaNetX MNXR66733

11. L-alanyl-L-glutamate transport via ABC system (ALAGLUabc)
   L-alanyl-L-glutamate [extracellular space] + ATP [cytosol] + H2O [cytosol] -> ADP [cytosol] + L-alanyl-L-glutamate [cytosol] + H+ [cytosol] + phosphate [cytosol]
   Genes: SMU36_RS02575 or SMU36_RS02585 or SMU36_RS02580 or SMU36_RS02595
   MetaNetX MNXR27782

12. L-alanylglycine transport via ABC system (ALAGLYabc)
   L-alanylglycine [extracellular space] + ATP [cytosol] + H2O [cytosol] -> ADP [cytosol] + L-alanylglycine [cytosol] + H+ [cytosol] + phosphate [cytosol]
   Genes: SMU36_RS02575 or SMU36_RS02585 or SMU36_RS02580 or SMU36_RS02595
   MetaNetX MNXR66734

13. L-alanyl-L-histidine transport via ABC system (ALAHISabc)
   L-alanyl-L-histidine [extracellular space] + ATP [cytosol] + H2O [cytosol] -> ADP [cytosol] + L-alanyl-L-histidine [cytosol] + H+ [cytosol] + phosphate [cytosol]
   Genes: SMU36_RS02575 or SMU36_RS02585 or SMU36_RS02580 or SMU36_RS02595
   MetaNetX MNXR66735

14. L-alanyl-L-leucine transport via ABC system (ALALEUabc)
   L-alanyl-L-leucine [extracellular space] + ATP [cytosol] + H2O [cytosol] -> ADP [cytosol] + L-alanyl-L-leucine [cytosol] + H+ [cytosol] + phosphate [cytosol]
   Genes: SMU36_RS02575 or SMU36_RS02585 or SMU36_RS02580 or SMU36_RS02595
   MetaNetX MNXR66736

15. L-alanyl-L-threonine transport via ABC system (ALATHRabc)
   L-alanyl-L-threonine [extracellular space] + ATP [cytosol] + H2O [cytosol] -> ADP [cytosol] + L-alanyl-L-threonine [cytosol] + H+ [cytosol] + phosphate [cytosol]
   Genes: SMU36_RS02575 or SMU36_RS02585 or SMU36_RS02580 or SMU36_RS02595
   MetaNetX MNXR79909

16. L-Alanine Reversible Transport via Proton Symport (ALAt2r)
   L-alanine [extracellular space] + H+ [extracellular space] <-> L-alanine [cytosol] + H+ [cytosol]
   MetaNetX MNXR95704

17. arbutin transport via PEP:Pyr PTS (ARBTpts)
   Arbutin [extracellular space] + Phosphoenolpyruvate [cytosol] -> Arbutin 6-phosphate [cytosol] + Pyruvate [cytosol]
   Genes: unknown genes and SMU36_RS00180 and unknown genes
   MetaNetX MNXR27756

18. L-arabinose transport via ABC system (ARBabc), EC 3.6.3.17
   L-arabinose [extracellular space] + ATP [cytosol] + H2O [cytosol] -> ADP [cytosol] + L-arabinose [cytosol] + H+ [cytosol] + phosphate [cytosol]
   Genes: SMU36_RS02715
   MetaNetX MNXR774

19. L-arginine transport via ABC system (ARGabc), EC 3.6.3.21
   L-arginine [extracellular space] + ATP [cytosol] + H2O [cytosol] -> ADP [cytosol] + L-arginine [cytosol] + H+ [cytosol] + phosphate [cytosol]
   Genes: 857146.3.691_30.peg
   MetaNetX MNXR785

20. arsenobetaine transport in via ABC system (ARSENBabc)
   Arsenobetaine [extracellular space] + ATP [cytosol] + H2O [cytosol] -> ADP [cytosol] + Arsenobetaine [cytosol] + H+ [cytosol] + phosphate [cytosol]
   Genes: SMU36_RS01380 and SMU36_RS01375 and SMU36_RS01380
   MetaNetX MNXR79898

21. L-aspartate reversible transport via proton symport (ASPt2r)
   L-aspartate [extracellular space] + H+ [extracellular space] <-> L-aspartate [cytosol] + H+ [cytosol]
   MetaNetX MNXR873

22. butanesulfonate transport via ABC system (BUTSO3abc)
   ATP [cytosol] + butanesulfonate [extracellular space] + H2O [cytosol] -> ADP [cytosol] + butanesulfonate [cytosol] + H+ [cytosol] + phosphate [cytosol]
   Genes: unknown genes and SMU36_RS06365
   MetaNetX MNXR55116

23. Benzamide transport via proton symport (BZAMt2r)
   Benzamide [extracellular space] + H+ [extracellular space] <-> Benzamide [cytosol] + H+ [cytosol]

24. beta-glucuronidase reaction product export Benzoate (BZte)
   benzoate [cytosol] -> benzoate [extracellular space]

25. Calcium transport via proton antiport, irreversible (CAt4i)
   calcium(2+) [extracellular space] + H+ [cytosol] -> calcium(2+) [cytosol] + H+ [extracellular space]
   MetaNetX MNXR1036

26. cadmium transport out via ABC system (CD2abc1), EC 3.6.3.3, 3.6.3.46
   ATP [cytosol] + Cadmium [cytosol] + H2O [cytosol] -> ADP [cytosol] + Cadmium [extracellular space] + H+ [cytosol] + phosphate [cytosol]
   Genes: SMU36_RS01835
   MetaNetX MNXR19981

27. Cellobiose transport via ATP transporter (CELLBabc)
   ATP [cytosol] + cellobiose [extracellular space] + H2O [cytosol] -> ADP [cytosol] + cellobiose [cytosol] + H+ [cytosol] + phosphate [cytosol]

28. L-cysteinylglycine transport via ABC system (CGLYabc)
   ATP [cytosol] + L-cysteinylglycine [extracellular space] + H2O [cytosol] -> ADP [cytosol] + L-cysteinylglycine [cytosol] + H+ [cytosol] + phosphate [cytosol]
   Genes: SMU36_RS02575 or SMU36_RS02585 or SMU36_RS02580 or SMU36_RS02595
   MetaNetX MNXR1130

29. choline transport via ABC system (CHLabc)
   ATP [cytosol] + Choline [extracellular space] + H2O [cytosol] -> ADP [cytosol] + Choline [cytosol] + H+ [cytosol] + phosphate [cytosol]
   Genes: SMU36_RS08795 and SMU36_RS08780 and SMU36_RS08785 and SMU36_RS08790
   MetaNetX MNXR1145

30. Choline ABC transport (CHOLabc)
   ATP [cytosol] + Choline sulfate [extracellular space] + H2O [cytosol] -> ADP [cytosol] + Choline sulfate [cytosol] + H+ [cytosol] + phosphate [cytosol]
   Genes: SMU36_RS08795 and SMU36_RS08780 and SMU36_RS08785 and SMU36_RS08790
   MetaNetX MNXR1157

31. citrate transport in via proton symport (CITt2)
   Citrate [extracellular space] + H+ [extracellular space] -> Citrate [cytosol] + H+ [cytosol]
   Genes: I6L88_RS04290

32. CO2 Transporter via Diffusion (CO2t)
   CO2 [extracellular space] <-> CO2 [cytosol]
   MetaNetX MNXR96810

33. cobalt transport in/out via permease (no H+) (COBALTt5)
   Co2+ [cytosol] <-> Co2+ [extracellular space]
   Genes: SMU36_RS02500
   MetaNetX MNXR82021

34. L-carnitine transport via ABC system (CRNabc)
   ATP [cytosol] + L-Carnitine [extracellular space] + H2O [cytosol] -> ADP [cytosol] + L-Carnitine [cytosol] + H+ [cytosol] + phosphate [cytosol]
   Genes: SMU36_RS08790 and SMU36_RS08785 and SMU36_RS08795 and SMU36_RS08780
   MetaNetX MNXR93923

35. Crotono-betaine ABC transport (CTBTabc)
   ATP [cytosol] + crotonobetaine [extracellular space] + H2O [cytosol] -> ADP [cytosol] + crotonobetaine [cytosol] + H+ [cytosol] + phosphate [cytosol]
   Genes: SMU36_RS01380 and SMU36_RS01380 and SMU36_RS01375
   MetaNetX MNXR1315

36. L-cysteine transport via ABC system (CYSabc), EC 3.6.3.21
   ATP [cytosol] + L-cysteine [extracellular space] + H2O [cytosol] -> ADP [cytosol] + L-cysteine [cytosol] + H+ [cytosol] + phosphate [cytosol]
   Genes: 857146.3.1041_19.peg or 857146.3.891_20.peg or 857146.3.892_19.peg
   MetaNetX MNXR1366

37. diacetyl transport out via proton antiport (DACTt3)
   Diacetyl [cytosol] + H+ [extracellular space] -> Diacetyl [extracellular space] + H+ [cytosol]

38. Gemcitabine (2,2-difluorodeoxycytidine) Purine nucleoside ABC transporter (DFDCYTDabc)
   ATP [cytosol] + Gemcitabine [extracellular space] + H2O [cytosol] -> ADP [cytosol] + Gemcitabine [cytosol] + H+ [cytosol] + phosphate [cytosol]
   Genes: 857146.3.1465_25.peg or 857146.3.1466_24.peg or 857146.3.1467_23.peg or 857146.3.1468_22.peg

39. 2,2-Difluorodeoxyuridine export (DFDURIte)
   2,2-Difluorodeoxyuridine [cytosol] -> 2,2-Difluorodeoxyuridine [extracellular space]
   Genes: 857146.3.1465_25.peg or 857146.3.1466_24.peg or 857146.3.1467_23.peg or 857146.3.1468_22.peg

40. ethanesulfonate transport via ABC system (ETHSO3abc)
   ATP [cytosol] + ethanesulfonate [extracellular space] + H2O [cytosol] -> ADP [cytosol] + ethanesulfonate [cytosol] + H+ [cytosol] + phosphate [cytosol]
   Genes: SMU36_RS06365 and unknown genes
   MetaNetX MNXR68817

41. ethanol reversible transport via proton symport (ETOHt2r)
   Ethanol [extracellular space] + H+ [extracellular space] <-> Ethanol [cytosol] + H+ [cytosol]

42. iron (II) transport via ABC system (FE2abc)
   ATP [cytosol] + Fe2+ [extracellular space] + H2O [cytosol] -> ADP [cytosol] + Fe2+ [cytosol] + H+ [cytosol] + phosphate [cytosol]
   Genes: SMU36_RS05580
   MetaNetX MNXR2211

43. iron (III) transport via ABC system (FE3abc), EC 3.6.3.30
   ATP [cytosol] + Fe3+ [extracellular space] + H2O [cytosol] -> ADP [cytosol] + Fe3+ [cytosol] + H+ [cytosol] + phosphate [cytosol]
   MetaNetX MNXR2227

44. Ferrichrome transport via ABC module (FECRMabc)
   ATP [cytosol] + Ferrichrome [extracellular space] + H2O [cytosol] -> ADP [cytosol] + Ferrichrome [cytosol] + H+ [cytosol] + phosphate [cytosol]
   Genes: unknown genes and SMU36_RS05470
   MetaNetX MNXR2233

45. iron (III) dicitrate transport via ABC system (FEDCabc)
   ATP [cytosol] + 2 Citrate [extracellular space] + Fe3+ [extracellular space] + H2O [cytosol] -> ADP [cytosol] + 2 Citrate [cytosol] + Fe3+ [cytosol] + H+ [cytosol] + phosphate [cytosol]
   Genes: SMU36_RS05475
   MetaNetX MNXR2236

46. formate transport via diffusion (FORt)
   Formate [extracellular space] <-> Formate [cytosol]

47. D-fructose transport via PEP:Pyr PTS (FRUpts)
   D-Fructose [extracellular space] + Phosphoenolpyruvate [cytosol] -> D-Fructose 1-phosphate [cytosol] + Pyruvate [cytosol]
   Genes: SMU36_RS00180 and SMU36_RS03890 and SMU36_RS03890 and unknown gene and SMU36_RS03890
   MetaNetX MNXR82881

48. Transport of D-Fructose via Uniport (FRUt1r)
   D-Fructose [extracellular space] <-> D-Fructose [cytosol]
   MetaNetX MNXR99663

49. Galactitol transport via PEP:Pyr PTS (GALTpts)
   galactitol [extracellular space] + Phosphoenolpyruvate [cytosol] -> Galactitol 1-phosphate [cytosol] + Pyruvate [cytosol]
   Genes: unknown genes and SMU36_RS00180 and unknown gene
   MetaNetX MNXR2532

50. D-galactose transport via ABC system (GALabc), EC 3.6.3.17
   ATP [cytosol] + D-Galactose [extracellular space] + H2O [cytosol] -> ADP [cytosol] + D-Galactose [cytosol] + H+ [cytosol] + phosphate [cytosol]
   MetaNetX MNXR50923

51. D-glucosamine transport via PEP:Pyr PTS (GAMpts)
   D-Glucosamine [extracellular space] + Phosphoenolpyruvate [cytosol] -> D-Glucosamine 6-phosphate [cytosol] + Pyruvate [cytosol]
   Genes: SMU36_RS00180 and unknown gene
   MetaNetX MNXR2545

52. gbbtn[c] ABC transport (GBBTNabc)
   ATP [cytosol] + gamma-butyrobetaine [extracellular space] + H2O [cytosol] -> ADP [cytosol] + gamma-butyrobetaine [cytosol] + H+ [cytosol] + phosphate [cytosol]
   Genes: SMU36_RS01375 and SMU36_RS01380 and SMU36_RS01380
   MetaNetX MNXR93926

53. D-glucose transport via ABC system (GLCabc), EC 3.6.3.17
   ATP [cytosol] + D-glucose [extracellular space] + H2O [cytosol] -> ADP [cytosol] + D-glucose [cytosol] + H+ [cytosol] + phosphate [cytosol]
   Genes: SMU36_RS02715
   MetaNetX MNXR93922

54. D-glucose transport via PEP:Pyr PTS (GLCpts)
   D-glucose [extracellular space] + Phosphoenolpyruvate [cytosol] -> D-Glucose 6-phosphate [cytosol] + Pyruvate [cytosol]
   Genes: unknown genes and SMU36_RS00180 and unknown gene) or (SMU36_RS01785 and SMU36_RS01785)
   MetaNetX MNXR93928

55. L-glutamine transport via ABC system (GLNabc), EC 3.6.3.21
   ATP [cytosol] + L-glutamine [extracellular space] + H2O [cytosol] -> ADP [cytosol] + L-glutamine [cytosol] + H+ [cytosol] + phosphate [cytosol]
   Genes: 857146.3.739_25.peg
   MetaNetX MNXR2704

56. L-glutamate transport via proton symport, reversible (GLUt2r)
   L-glutamate [extracellular space] + H+ [extracellular space] <-> L-glutamate [cytosol] + H+ [cytosol]
   MetaNetX MNXR31615

57. Glycyl-L-asparagine transport via ABC system (GLYASNabc)
   ATP [cytosol] + Glycyl-L-asparagine [extracellular space] + H2O [cytosol] -> ADP [cytosol] + Glycyl-L-asparagine [cytosol] + H+ [cytosol] + phosphate [cytosol]
   Genes: SMU36_RS02575 or SMU36_RS02585 or SMU36_RS02580 or SMU36_RS02595
   MetaNetX MNXR66738

58. Glycyl-L-aspartate transport via ABC system (GLYASPabc)
   ATP [cytosol] + Glycyl-L-aspartate [extracellular space] + H2O [cytosol] -> ADP [cytosol] + Glycyl-L-aspartate [cytosol] + H+ [cytosol] + phosphate [cytosol]
   Genes: SMU36_RS02575 or SMU36_RS02585 or SMU36_RS02580 or SMU36_RS02595
   MetaNetX MNXR66732

59. Glycine betaine transport via ABC system (GLYBabc)
   ATP [cytosol] + glycine betaine [extracellular space] + H2O [cytosol] -> ADP [cytosol] + glycine betaine [cytosol] + H+ [cytosol] + phosphate [cytosol]
   Genes: (SMU36_RS01380 and SMU36_RS01375 and SMU36_RS01380) or (SMU36_RS00880 or SMU36_RS05045) or SMU36_RS00885 or SMU36_RS01375
   MetaNetX MNXR2744

60. Gly-Cys ABC transporter (GLYCYSabc)
   ATP [cytosol] + Gly-Cys [extracellular space] + H2O [cytosol] -> ADP [cytosol] + Gly-Cys [cytosol] + H+ [cytosol] + phosphate [cytosol]
   Genes: SMU36_RS02575 or SMU36_RS02585 or SMU36_RS02580 or SMU36_RS02595
   MetaNetX MNXR29608

61. Glycyl-L-glutamine transport via ABC system (GLYGLNabc)
   ATP [cytosol] + Glycyl-L-glutamine [extracellular space] + H2O [cytosol] -> ADP [cytosol] + Glycyl-L-glutamine [cytosol] + H+ [cytosol] + phosphate [cytosol]
   Genes: SMU36_RS02575 or SMU36_RS02585 or SMU36_RS02580 or SMU36_RS02595
   MetaNetX MNXR66739

62. Glycyl-L-glutamate transport via ABC system (GLYGLUabc)
   ATP [cytosol] + Glycyl-L-glutamate [extracellular space] + H2O [cytosol] -> ADP [cytosol] + Glycyl-L-glutamate [cytosol] + H+ [cytosol] + phosphate [cytosol]
   Genes: SMU36_RS02575 or SMU36_RS02585 or SMU36_RS02580 or SMU36_RS02595
   MetaNetX MNXR66729

63. Transport of Glycylleucine by the Apical Pept1 Amino Acid Transporters (GLYLEUPEPT1tc)
   Glycylleucine [extracellular space] + H+ [extracellular space] -> Glycylleucine [cytosol] + H+ [cytosol]
   Genes: SMU36_RS02575 or SMU36_RS02585 or SMU36_RS02580 or SMU36_RS02595
   MetaNetX MNXR100350

64. Glycyl-L-methionine transport via ABC system (GLYMETabc)
   ATP [cytosol] + Glycyl-L-methionine [extracellular space] + H2O [cytosol] -> ADP [cytosol] + Glycyl-L-methionine [cytosol] + H+ [cytosol] + phosphate [cytosol]
   Genes: SMU36_RS02575 or SMU36_RS02585 or SMU36_RS02580 or SMU36_RS02595
   MetaNetX MNXR66730

65. Glycyl-L-phenylalanine transport via ABC system (GLYPHEabc)
   ATP [cytosol] + Glycylphenylalanine [extracellular space] + H2O [cytosol] -> ADP [cytosol] + Glycylphenylalanine [cytosol] + H+ [cytosol] + phosphate [cytosol]
   Genes: SMU36_RS02575 or SMU36_RS02585 or SMU36_RS02580 or SMU36_RS02595
   MetaNetX MNXR29610

66. Glycyl-L-proline transport via ABC system (GLYPROabc)
   ATP [cytosol] + Glycylproline [extracellular space] + H2O [cytosol] -> ADP [cytosol] + Glycylproline [cytosol] + H+ [cytosol] + phosphate [cytosol]
   Genes: SMU36_RS02575 or SMU36_RS02585 or SMU36_RS02580 or SMU36_RS02595
   MetaNetX MNXR27780

67. Glycyl-L-tyrosine transport via ABC system (GLYTYRabc)
   ATP [cytosol] + Glycyl-L-tyrosine [extracellular space] + H2O [cytosol] -> ADP [cytosol] + Glycyl-L-tyrosine [cytosol] + H+ [cytosol] + phosphate [cytosol]
   Genes: SMU36_RS02575 or SMU36_RS02585 or SMU36_RS02580 or SMU36_RS02595
   MetaNetX MNXR29611

68. guanine transport in via proton symport (GUAt2)
   Guanine [extracellular space] + H+ [extracellular space] -> Guanine [cytosol] + H+ [cytosol]

69. H2O Transport via Diffusion (H2Ot)
   H2O [extracellular space] <-> H2O [cytosol]
   MetaNetX MNXR98641

70. Heme transport via ABC system (HEMEti), EC 3.6.3.41
   ATP [cytosol] + H2O [cytosol] + Protoheme [extracellular space] -> ADP [cytosol] + H+ [cytosol] + Protoheme [cytosol] + phosphate [cytosol]
   MetaNetX MNXR76153

71. hexanesulfonate transport via ABC system (HEXSabc)
   ATP [cytosol] + H2O [cytosol] + hexanesulfonate [extracellular space] -> ADP [cytosol] + H+ [cytosol] + hexanesulfonate [cytosol] + phosphate [cytosol]
   Genes: SMU36_RS06365 and unknown genes
   MetaNetX MNXR79916

72. Mercury (Hg+2) ABC transporter (HG2abc)
   ATP [cytosol] + H2O [cytosol] + Hg2+ [cytosol] -> ADP [cytosol] + H+ [cytosol] + Hg2+ [extracellular space] + phosphate [cytosol]
   Genes: SMU36_RS01835
   MetaNetX MNXR2956

73. Transport of L-Histidine by Y+ Transporter (HISCAT1)
   L-histidine [cytosol] <-> L-histidine [extracellular space]
   Genes: 857146.3.1238_16.peg

74. Hydroxymethylpyrimidine transport via ABC (HMPyrABC)
   4-Amino-5-hydroxymethyl-2-methylpyrimidine [extracellular space] + ATP [cytosol] + H2O [cytosol] -> 4-Amino-5-hydroxymethyl-2-methylpyrimidine [cytosol] + ADP [cytosol] + H+ [cytosol] + phosphate [cytosol]
   Genes: 857146.3.1615.peg

75. L-isoleucine transport via ABC system (ILEabc)
   ATP [cytosol] + H2O [cytosol] + L-isoleucine [extracellular space] -> ADP [cytosol] + H+ [cytosol] + L-isoleucine [cytosol] + phosphate [cytosol]
   Genes: 857146.3.511_22.peg or 857146.3.512_23.peg or 857146.3.513_26.peg or 857146.3.514_25.peg or 857146.3.515_24.peg
   MetaNetX MNXR3094

76. Inulin import through ABC transport system (INULINabc)
   ATP [cytosol] + H2O [cytosol] + Chicory inulin [extracellular space] -> ADP [cytosol] + H+ [cytosol] + Chicory inulin [cytosol] + phosphate [cytosol]

77. isethionate transport via ABC system (ISETACabc)
   ATP [cytosol] + H2O [cytosol] + Isethionic acid [extracellular space] -> ADP [cytosol] + H+ [cytosol] + Isethionic acid [cytosol] + phosphate [cytosol]
   Genes: SMU36_RS06365 and unknown genes
   MetaNetX MNXR3136

78. Lactose transport via PEP:Pyr PTS (LACpts), EC 2.8.3.1
   Lactose [extracellular space] + Phosphoenolpyruvate [cytosol] -> Lactose 6-phosphate [cytosol] + Pyruvate [cytosol]
   Genes: SMU36_RS03500 or SMU36_RS03505 or SMU36_RS03500
   MetaNetX MNXR3198

79. L-cysteate transport via ABC system (LCYSTabc)
   L-cysteate(1-) [extracellular space] + ATP [cytosol] + H2O [cytosol] -> L-cysteate(1-) [cytosol] + ADP [cytosol] + H+ [cytosol] + phosphate [cytosol]
   Genes: unknown genes and SMU36_RS06365
   MetaNetX MNXR27800

80. L-leucine transport via ABC system (LEUabc)
   ATP [cytosol] + H2O [cytosol] + L-leucine [extracellular space] -> ADP [cytosol] + H+ [cytosol] + L-leucine [cytosol] + phosphate [cytosol]
   Genes: 857146.3.511_22.peg or 857146.3.512_23.peg or 857146.3.513_26.peg or 857146.3.514_25.peg or 857146.3.515_24.peg
   MetaNetX MNXR3222

81. L-leucine reversible transport via proton symport (LEUt2r)
   H+ [extracellular space] + L-leucine [extracellular space] <-> H+ [cytosol] + L-leucine [cytosol]
   MetaNetX MNXR3223

82. L-lysine reversible transport via proton symport (LYSt2r)
   H+ [extracellular space] + L-lysine [extracellular space] <-> H+ [cytosol] + L-lysine [cytosol]
   Genes: 857146.3.690_28.peg
   MetaNetX MNXR3355

83. L-Lactate Reversible Transport via Proton Symport (L_LACt2r)
   H+ [extracellular space] + L-lactate [extracellular space] <-> H+ [cytosol] + L-lactate [cytosol]
   MetaNetX MNXR101277

84. maltohexaose transport via ABC system (MALTHXabc)
   ATP [cytosol] + H2O [cytosol] + Maltohexaose [extracellular space] -> ADP [cytosol] + H+ [cytosol] + Maltohexaose [cytosol] + phosphate [cytosol]
   Genes: SMU36_RS02705 or SMU36_RS02710 or SMU36_RS02700
   MetaNetX MNXR55687

85. Maltotriose transport via ABC system (MALTTRabc), EC 3.6.3
   ATP [cytosol] + H2O [cytosol] + maltotriose [extracellular space] -> ADP [cytosol] + H+ [cytosol] + maltotriose [cytosol] + phosphate [cytosol]
   Genes: SMU36_RS02705 and unknown gene and SMU36_RS02710 and SMU36_RS02700
   MetaNetX MNXR55689

86. maltose transport via ABC system (MALTabc), EC 3.6.3.19
   ATP [cytosol] + H2O [cytosol] + Maltose [extracellular space] -> ADP [cytosol] + H+ [cytosol] + Maltose [cytosol] + phosphate [cytosol]
   Genes: SMU36_RS02715 or (SMU36_RS02700 and SMU36_RS02710 and SMU36_RS02705)
   MetaNetX MNXR3403

87. maltose transport via PEP:Pyr PTS (MALTpts)
   Maltose [extracellular space] + Phosphoenolpyruvate [cytosol] -> Maltose 6-phosphate [cytosol] + Pyruvate [cytosol]
   Genes: SMU36_RS01785 and SMU36_RS00180 and SMU36_RS01785 and unknown gene
   MetaNetX MNXR3404

88. mannose transport via ABC transporter (MANabc)
   ATP [cytosol] + H2O [cytosol] + D-Mannose [extracellular space] -> ADP [cytosol] + H+ [cytosol] + D-Mannose [cytosol] + phosphate [cytosol]

89. D-mannose transport via PEP:Pyr PTS (MANpts)
   D-Mannose [extracellular space] + Phosphoenolpyruvate [cytosol] -> D-Mannose 6-phosphate [cytosol] + Pyruvate [cytosol]
   Genes: SMU36_RS01010 or (SMU36_RS01020 and unknown gene and SMU36_RS01015 and SMU36_RS01020 and SMU36_RS00180)
   MetaNetX MNXR3429

90. melibiose transport via ABC system (import) (MELIBabc)
   ATP [cytosol] + H2O [cytosol] + Melibiose [extracellular space] -> ADP [cytosol] + H+ [cytosol] + Melibiose [cytosol] + phosphate [cytosol]

91. L-methionyl-L-alanine transport via ABC system (METALAabc)
   ATP [cytosol] + H2O [cytosol] + L-methionyl-L-alanine [extracellular space] -> ADP [cytosol] + H+ [cytosol] + L-methionyl-L-alanine [cytosol] + phosphate [cytosol]
   Genes: SMU36_RS02575 or SMU36_RS02585 or SMU36_RS02580 or SMU36_RS02595
   MetaNetX MNXR79907

92. D-methionine transport via ABC system (METDabc)
   ATP [cytosol] + H2O [cytosol] + D-Methionine [extracellular space] -> ADP [cytosol] + H+ [cytosol] + D-Methionine [cytosol] + phosphate [cytosol]
   Genes: unknown gene and SMU36_RS04215 and SMU36_RS04200
   MetaNetX MNXR3489

93. L-methionine S-oxide transport via ABC system (METSOX1abc)
   ATP [cytosol] + H2O [cytosol] + L-Methionine Sulfoxide [extracellular space] -> ADP [cytosol] + H+ [cytosol] + L-Methionine Sulfoxide [cytosol] + phosphate [cytosol]
   Genes: unknown gene and SMU36_RS04215 and SMU36_RS04200
   MetaNetX MNXR3496

94. L-methionine R-oxide transport via ABC system (METSOX2abc)
   ATP [cytosol] + H2O [cytosol] + L-methionine-R-sulfoxide [extracellular space] -> ADP [cytosol] + H+ [cytosol] + L-methionine-R-sulfoxide [cytosol] + phosphate [cytosol]
   Genes: SMU36_RS04200 and SMU36_RS04215 and unknown gene
   MetaNetX MNXR27805

95. L-methionine transport via ABC system (METabc)
   ATP [cytosol] + H2O [cytosol] + L-methionine [extracellular space] -> ADP [cytosol] + H+ [cytosol] + L-methionine [cytosol] + phosphate [cytosol]
   Genes: 857146.3.1042_25.peg or 857146.3.1044_23.peg or 857146.3.1048_26.peg or 857146.3.1049_27.peg or 857146.3.1050_28.peg
   MetaNetX MNXR3503

96. mannitol transport via PEP:Pyr PTS (MNLpts)
   D-Mannitol [extracellular space] + Phosphoenolpyruvate [cytosol] -> D-Mannitol 1-phosphate [cytosol] + Pyruvate [cytosol]
   Genes: SMU36_RS00180 and SMU36_RS05880 and unknown gene and SMU36_RS05870 and SMU36_RS05880
   MetaNetX MNXR38088

97. manganese transport via ABC system (MNabc), EC 3.6.3.35
   ATP [cytosol] + H2O [cytosol] + Mn2+ [extracellular space] -> ADP [cytosol] + H+ [cytosol] + Mn2+ [cytosol] + phosphate [cytosol]
   Genes: SMU36_RS05215 and unknown gene and SMU36_RS05225 and SMU36_RS05220
   MetaNetX MNXR19986

98. manganese transport in via proton symport (MNt2)
   H+ [extracellular space] + Mn2+ [extracellular space] -> H+ [cytosol] + Mn2+ [cytosol]
   Genes: SMU36_RS03695
   MetaNetX MNXR69476

99. MOPS transport via ABC system (MOPSabc)
   ATP [cytosol] + H2O [cytosol] + 3-(n-Morpholino)Propanesulfonic Acid [extracellular space] -> ADP [cytosol] + H+ [cytosol] + 3-(n-Morpholino)Propanesulfonic Acid [cytosol] + phosphate [cytosol]
   Genes: SMU36_RS06365 and unknown genes
   MetaNetX MNXR79918

100. methanesulfonate transport via ABC system (periplasm) (MSO3abc)
   ATP [cytosol] + H2O [cytosol] + methanesulfonate [extracellular space] -> ADP [cytosol] + H+ [cytosol] + methanesulfonate [cytosol] + phosphate [cytosol]
   Genes: SMU36_RS06365 and unknown genes
   MetaNetX MNXR3635

101. Nicotinic acid transport in via ABC transporter (NACabc)
   ATP [cytosol] + H2O [cytosol] + Nicotinate [extracellular space] -> ADP [cytosol] + H+ [cytosol] + Nicotinate [cytosol] + phosphate [cytosol]
   Genes: 857146.3.220.peg

102. Nicotinamide transport by proton symport reversible (NCAMt2r)
   H+ [cytosol] + Nicotinamide [cytosol] <-> H+ [extracellular space] + Nicotinamide [extracellular space]
   MetaNetX MNXR29121

103. Transport of Ammonium ion (NH4tb), EC 3.2.1.18
   Ammonium [extracellular space] <-> Ammonium [cytosol]
   MetaNetX MNXR82602

104. NMN permease (NMNP)
   NMN [extracellular space] -> NMN [cytosol]
   Genes: 857146.3.729_8.peg
   MetaNetX MNXR3830

105. O2 transport in via diffusion (O2t5i)
   O2 [extracellular space] -> O2 [cytosol]

106. Lead (Pb+2) ABC transporter (PBt)
   ATP [cytosol] + H2O [cytosol] + Lead [cytosol] -> ADP [cytosol] + H+ [cytosol] + Lead [extracellular space] + phosphate [cytosol]
   Genes: SMU36_RS01835
   MetaNetX MNXR94339

107. pimelate transport via diffusion, reversible (PIMEtr)
   Pimelate [extracellular space] <-> Pimelate [cytosol]

108. phosphate transport via ABC system (PIabc), EC 3.6.3.27
   ATP [cytosol] + H2O [cytosol] + phosphate [extracellular space] -> ADP [cytosol] + H+ [cytosol] + 2 phosphate [cytosol]
   Genes: SMU36_RS02135 and (SMU36_RS02140 or SMU36_RS02145) and SMU36_RS02125 and SMU36_RS02130
   MetaNetX MNXR4293

109. Pantothenate transport via ECF transporter (PNTOabc)
   ATP [cytosol] + H2O [cytosol] + (R)-Pantothenate [extracellular space] -> ADP [cytosol] + H+ [cytosol] + phosphate [cytosol] + (R)-Pantothenate [cytosol]

110. L-proline transport via ABC system (PROabc)
   ATP [cytosol] + H2O [cytosol] + L-proline [extracellular space] -> ADP [cytosol] + H+ [cytosol] + phosphate [cytosol] + L-proline [cytosol]
   Genes: (SMU36_RS00880 or SMU36_RS05045) or SMU36_RS00885
   MetaNetX MNXR4453

111. Putrescine-ABC transport (PTRCabc), EC 3.6.3.31
   ATP [cytosol] + H2O [cytosol] + Putrescine [extracellular space] -> ADP [cytosol] + H+ [cytosol] + phosphate [cytosol] + Putrescine [cytosol]
   Genes: unknown gene and SMU36_RS06540 and SMU36_RS06530 and SMU36_RS06525 and unknown genes and SMU36_RS06535
   MetaNetX MNXR29076

112. Pyridoxamine transport via ECF transporter (PYDAMabc)
   ATP [cytosol] + H2O [cytosol] + Pyridoxamine [extracellular space] -> ADP [cytosol] + H+ [cytosol] + phosphate [cytosol] + Pyridoxamine [cytosol]

113. Pyridoxine transport via ECF transporter (PYDXNabc)
   ATP [cytosol] + H2O [cytosol] + Pyridoxine [extracellular space] -> ADP [cytosol] + H+ [cytosol] + phosphate [cytosol] + Pyridoxine [cytosol]
   Genes: 857146.3.720_17.peg

114. Ubiquinone-8 uptake via ABC transporter (Q8abc)
   ATP [cytosol] + H2O [cytosol] + Ubiquinone-8 [extracellular space] -> ADP [cytosol] + H+ [cytosol] + phosphate [cytosol] + Ubiquinone-8 [cytosol]

115. raffinose transport via ABC system (import) (RAFFabc)
   ATP [cytosol] + H2O [cytosol] + Raffinose [extracellular space] -> ADP [cytosol] + H+ [cytosol] + phosphate [cytosol] + Raffinose [cytosol]

116. riboflavin transport in via proton symport reversible (RIBFLVt2r)
   H+ [extracellular space] + Riboflavin [extracellular space] <-> H+ [cytosol] + Riboflavin [cytosol]
   Genes: SMU36_RS06955
   MetaNetX MNXR4624

117. Riboflavin Transport (ATP Dependent) (RIBFLVt3)
   ATP [cytosol] + H2O [cytosol] + Riboflavin [extracellular space] -> ADP [cytosol] + H+ [cytosol] + phosphate [cytosol] + Riboflavin [cytosol]
   Genes: 857146.3.480.peg
   MetaNetX MNXR104031

118. salicin transport via PEP:Pyr PTS (SALCpts)
   Phosphoenolpyruvate [cytosol] + Salicin [extracellular space] -> Pyruvate [cytosol] + Salicin 6-phosphate [cytosol]
   Genes: unknown genes and SMU36_RS00180 and unknown genes
   MetaNetX MNXR55898

119. D sorbitol transport via PEPPyr PTS (SBTpts)
   Phosphoenolpyruvate [cytosol] + D-glucitol [extracellular space] -> Pyruvate [cytosol] + D-Sorbitol 6-phosphate [cytosol]
   Genes: SMU36_RS02890 and SMU36_RS02895 and unknown gene and SMU36_RS02885 and SMU36_RS00180
   MetaNetX MNXR4785

120. D sorbitol transport in via proton symport (SBTt6)
   H+ [extracellular space] + D-glucitol [extracellular space] <-> H+ [cytosol] + D-glucitol [cytosol]
   MetaNetX MNXR27818

121. L-serine reversible transport via proton symport (SERt2r)
   H+ [extracellular space] + L-serine [extracellular space] <-> H+ [cytosol] + L-serine [cytosol]
   MetaNetX MNXR104352

122. sulfate transport in via proton symport (SO4t2)
   H+ [extracellular space] + sulfate [extracellular space] <-> H+ [cytosol] + sulfate [cytosol]
   MetaNetX MNXR4870

123. spermidine transport via ABC system (SPMDabc), EC 3.6.3.31
   ATP [cytosol] + H2O [cytosol] + Spermidine [extracellular space] -> ADP [cytosol] + H+ [cytosol] + phosphate [cytosol] + Spermidine [cytosol]
   Genes: SMU36_RS06535 and unknown gene and SMU36_RS06525 and unknown gene and SMU36_RS06530 and SMU36_RS06540 and unknown gene
   MetaNetX MNXR29075

124. Succinate transport via diffusion (SUCCt)
   Succinate [cytosol] <-> Succinate [extracellular space]

125. sucrose transport via PEP:Pyr PTS (SUCpts), EC 2.7.1.69
   Phosphoenolpyruvate [cytosol] + Sucrose [extracellular space] -> Pyruvate [cytosol] + Sucrose 6-phosphate [cytosol]
   Genes: unknown gene and SMU36_RS02450 and SMU36_RS00180 and SMU36_RS02450
   MetaNetX MNXR4963

126. sulfoacetate transport via ABC system (SULFACabc)
   ATP [cytosol] + H2O [cytosol] + sulfoacetate [extracellular space] -> ADP [cytosol] + H+ [cytosol] + phosphate [cytosol] + sulfoacetate [cytosol]
   Genes: unknown genes and SMU36_RS06365
   MetaNetX MNXR4964

127. taurine transport via ABC system (TAURabc), EC 3.6.3.36
   ATP [cytosol] + H2O [cytosol] + Taurine [extracellular space] -> ADP [cytosol] + H+ [cytosol] + phosphate [cytosol] + Taurine [cytosol]
   Genes: unknown genes and SMU36_RS06365
   MetaNetX MNXR4988

128. thiamine transport via ABC system (THMabc)
   ATP [cytosol] + H2O [cytosol] + Thiamin [extracellular space] -> ADP [cytosol] + H+ [cytosol] + phosphate [cytosol] + Thiamin [cytosol]
   Genes: 857146.3.1598.peg
   MetaNetX MNXR5051

129. L-threonine reversible transport via proton symport (THRt2r)
   H+ [extracellular space] + L-threonine [extracellular space] <-> H+ [cytosol] + L-threonine [cytosol]
   MetaNetX MNXR5067

130. trehalose transport via PEP:Pyr PTS (TREpts), EC 2.7.1.69
   Phosphoenolpyruvate [cytosol] + Trehalose [extracellular space] -> Pyruvate [cytosol] + alpha,alpha-Trehalose 6-phosphate [cytosol]
   Genes: SMU36_RS00180 and SMU36_RS02000 and SMU36_RS02000 and unknown gene
   MetaNetX MNXR5126

131. uracil transport in via proton symport reversible (URAt2r)
   H+ [extracellular space] + uracil [extracellular space] <-> H+ [cytosol] + uracil [cytosol]
   Genes: SMU36_RS03960
   MetaNetX MNXR5294

132. L-valine transport via ABC system (VALabc)
   ATP [cytosol] + H2O [cytosol] + L-valine [extracellular space] -> ADP [cytosol] + H+ [cytosol] + phosphate [cytosol] + L-valine [cytosol]
   Genes: 857146.3.511_22.peg or 857146.3.512_23.peg or 857146.3.513_26.peg or 857146.3.514_25.peg or 857146.3.515_24.peg
   MetaNetX MNXR5322

133. D-xylitol transport via ABC system (XYLTabc)
   ATP [cytosol] + H2O [cytosol] + xylitol [extracellular space] -> ADP [cytosol] + H+ [cytosol] + phosphate [cytosol] + xylitol [cytosol]

134. zinc transport via ABC system (ZNabc), EC 3.6.3.5
   ATP [cytosol] + H2O [cytosol] + Zinc [extracellular space] -> ADP [cytosol] + H+ [cytosol] + phosphate [cytosol] + Zinc [cytosol]
   Genes: unknown gene and SMU36_RS09005 and (SMU36_RS04840 or SMU36_RS09000)
   MetaNetX MNXR5385

135. Major Facilitator(MFS) TCDB:2.A.1.14.6 (r2137)
   Chloride [extracellular space] <-> Chloride [cytosol]
   Genes: SMU36_RS07825 or SMU36_RS07830
   MetaNetX MNXR1218

136. 7-Aminoclonazepam transport, reversible, hypothetical reaction (t7ACZP)
   7-Aminoclonazepam [extracellular space] <-> 7-Aminoclonazepam [cytosol]

137. 7-Amino Nitrozepam transport, reversible, hypothetical reaction (tANZP)
   7-Amino Nitrozepam [extracellular space] <-> 7-Amino Nitrozepam [cytosol]

138. Chloramphenicol transport, reversible, hypothetical reaction (tCAP)
   Chloramphenicol [extracellular space] <-> Chloramphenicol [cytosol]

139. Clonazepam transport, reversible, hypothetical reaction (tCZP)
   Clonazepam [extracellular space] <-> Clonazepam [cytosol]

140. Nitrosochloramphenicol transport, reversible, hypothetical reaction (tNCAP)
   Nitrosochloramphenicol [extracellular space] <-> Nitrosochloramphenicol [cytosol]

141. Nitrazepam transport, reversible, hypothetical reaction (tNZP)
   Nitrazepam, Benzalin, Neozepam [extracellular space] <-> Nitrazepam, Benzalin, Neozepam [cytosol]

142. Copper transport via ABC system (Cuabc), EC 3.6.3.4
   ATP [cytosol] + Cu2+ [extracellular space] + H2O [cytosol] -> ADP [cytosol] + Cu2+ [cytosol] + H+ [cytosol] + phosphate [cytosol]
   Genes: SMU36_RS01835 or SMU36_RS04820
   MetaNetX MNXR19990

143. Copper export via ATPase (Cut1), EC 3.6.3, 3.6.3.4
   ATP [cytosol] + Cu2+ [cytosol] + H2O [cytosol] -> ADP [cytosol] + Cu2+ [extracellular space] + H+ [cytosol] + phosphate [cytosol]
   Genes: SMU36_RS04820 or SMU36_RS01835
   MetaNetX MNXR19990

144. Folate Transport by ABCa11 (FOLABCCte)
   ATP [cytosol] + Folate [cytosol] + H2O [cytosol] -> ADP [cytosol] + Folate [extracellular space] + H+ [cytosol] + phosphate [cytosol]
   Genes: 857146.3.126_26.peg or 857146.3.127_27.peg or 857146.3.1732_25.peg

145. Folate transport via ECF transporter (FOLabc)
   ATP [cytosol] + Folate [extracellular space] + H2O [cytosol] -> ADP [cytosol] + Folate [cytosol] + H+ [cytosol] + phosphate [cytosol]

146. potassium transport via uniport reversible (facilitated diffusion) (Kt1r)
   potassium [extracellular space] <-> potassium [cytosol]
   MetaNetX MNXR3189

147. potassium proton antiporter irreversible (Kt3)
   H+ [extracellular space] + potassium [cytosol] -> H+ [cytosol] + potassium [extracellular space]
   Genes: (I6L88_RS01230 or SMU36_RS06985) or (SMU36_RS02675 or SMU36_RS02670 or SMU36_RS06980)

148. magnesium transport via ABC system (MG2abc), EC 3.6.3.2
   ATP [cytosol] + H2O [cytosol] + magnesium [extracellular space] -> ADP [cytosol] + H+ [cytosol] + magnesium [cytosol] + phosphate [cytosol]
   MetaNetX MNXR3513

149. magnesium transport in/out via permease (no H+) (MGt5)
   magnesium [cytosol] <-> magnesium [extracellular space]
   Genes: I6L88_RS00540 or SMU36_RS02500
   MetaNetX MNXR3516

Genes: SMU36_RS00180, 857146.3.1596_58.peg, SMU36_RS02575, SMU36_RS02585, SMU36_RS02580, SMU36_RS02595, SMU36_RS02715, 857146.3.691_30.peg, SMU36_RS01380, SMU36_RS01375, SMU36_RS06365, SMU36_RS01835, SMU36_RS08795, SMU36_RS08780, SMU36_RS08785, SMU36_RS08790, I6L88_RS04290, SMU36_RS02500, 857146.3.1041_19.peg, 857146.3.891_20.peg, 857146.3.892_19.peg, SMU36_RS04820, 857146.3.1465_25.peg, 857146.3.1466_24.peg, 857146.3.1467_23.peg, 857146.3.1468_22.peg, SMU36_RS05580, SMU36_RS05470, SMU36_RS05475, 857146.3.126_26.peg, 857146.3.127_27.peg, 857146.3.1732_25.peg, SMU36_RS03890, SMU36_RS01785, 857146.3.739_25.peg, SMU36_RS00880, SMU36_RS05045, SMU36_RS00885, 857146.3.1238_16.peg, 857146.3.1615.peg, 857146.3.511_22.peg, 857146.3.512_23.peg, 857146.3.513_26.peg, 857146.3.514_25.peg, 857146.3.515_24.peg, I6L88_RS01230, SMU36_RS06985, SMU36_RS02675, SMU36_RS02670, SMU36_RS06980, SMU36_RS03500, SMU36_RS03505, 857146.3.690_28.peg, SMU36_RS02705, SMU36_RS02710, SMU36_RS02700, SMU36_RS01010, SMU36_RS01020, SMU36_RS01015, SMU36_RS04215, SMU36_RS04200, 857146.3.1042_25.peg, 857146.3.1044_23.peg, 857146.3.1048_26.peg, 857146.3.1049_27.peg, 857146.3.1050_28.peg, I6L88_RS00540, SMU36_RS05880, SMU36_RS05870, SMU36_RS05215, SMU36_RS05225, SMU36_RS05220, SMU36_RS03695, 857146.3.220.peg, 857146.3.729_8.peg, SMU36_RS02135, SMU36_RS02140, SMU36_RS02145, SMU36_RS02125, SMU36_RS02130, SMU36_RS06540, SMU36_RS06530, SMU36_RS06525, SMU36_RS06535, 857146.3.720_17.peg, SMU36_RS06955, 857146.3.480.peg, SMU36_RS02890, SMU36_RS02895, SMU36_RS02885, SMU36_RS02450, 857146.3.1598.peg, SMU36_RS02000, SMU36_RS03960, SMU36_RS09005, SMU36_RS04840, SMU36_RS09000, SMU36_RS07825, SMU36_RS07830